# Cardiolipin Biosynthesis CL(i-13:0/a-21:0/a-15:0/i-19:0)[rac] (SMP0424712)

Organism: Mus musculus
Category: Metabolite Pathway / Metabolic

## Description
Cardiolipin (CL) is an important component of the inner mitochondrial membrane where it constitutes about 20% of the total lipid composition. It is essential for the optimal function of numerous enzymes that are involved in mitochondrial energy metabolism (Wikipedia). Cardiolipin biosynthesis occurs mainly in the mitochondria, but there also exists an alternative synthesis route for CDP-diacylglycerol that takes place in the endoplasmic reticulum. This second route may supplement this pathway. All membrane-localized enzymes are coloured dark green in the image. First, dihydroxyacetone phosphate (or glycerone phosphate) from glycolysis is used by the cytosolic enzyme glycerol-3-phosphate dehydrogenase [NAD(+)] to synthesize sn-glycerol 3-phosphate. Second, the mitochondrial outer membrane enzyme glycerol-3-phosphate acyltransferase esterifies an acyl-group to the sn-1 position of sn-glycerol 3-phosphate to form 1-acyl-sn-glycerol 3-phosphate (lysophosphatidic acid or LPA). Third, the enzyme 1-acyl-sn-glycerol-3-phosphate acyltransferase converts LPA into phosphatidic acid (PA or 1,2-diacyl-sn-glycerol 3-phosphate) by esterifying an acyl-group to the sn-2 position of the glycerol backbone. PA is then transferred to the inner mitochondrial membrane to continue cardiolipin synthesis. Fourth, magnesium-dependent phosphatidate cytidylyltransferase catalyzes the conversion of PA into CDP-diacylglycerol. Fifth, CDP-diacylglycerol--glycerol-3-phosphate 3-phosphatidyltransferase synthesizes phosphatidylglycerophosphate (PGP). Sixth, phosphatidylglycerophosphatase and protein-tyrosine phosphatase dephosphorylates PGP to form phosphatidylglycerol (PG). Last, cardiolipin synthase catalyzes the synthesis of cardiolipin by transferring a phosphatidyl group from a second CDP-diacylglycerol to PG. It requires a divalent metal cation cofactor.

## References
PMID 3027100, PMID 3755721, PMID 3015943, PMID 1721057, PMID 16682971, PMID 16141072